Bile acid metabolism in Escherichia coli KTE107
Subsystem of AGORA2 Escherichia coli KTE107, a genome-scale metabolic model of Escherichia coli KTE107, version 2.01. It holds 6 reactions and 2 genes.

1. 7-alpha-hydroxysteroid dehydrogenase
   Cholate + NAD+ <-> 3alpha,12alpha-Dihydroxy-7-oxo-5beta-cholanate + H+ + NADH  (cytosol)

2. 7-alpha hydroxysteroid dehydrogenase, NAD+ dependent, cholate specific, periplasmatic
   Cholate [periplasm] + NAD+ [cytosol] <-> 3alpha,12alpha-Dihydroxy-7-oxo-5beta-cholanate [periplasm] + H+ [cytosol] + NADH [cytosol]

3. 7-alpha hydroxysteroid dehydrogenase, NAD+ dependent, chenodeoxycholate specific, periplasmatic
   chenodeoxycholate [periplasm] + NAD+ [cytosol] <-> 7-Dehydrochenodeoxycholate [periplasm] + H+ [cytosol] + NADH [cytosol]

4. Glycodeoxycholate hydrolysis by bile salt hydrolase (EC 3.5.1.24), periplasmatic
   Glycodeoxycholic Acid + H2O -> deoxycholic acid + Glycine + H+  (periplasm)

5. rxn03289
   3alpha,7alpha,12alpha,24-Tetrahydroxy-5beta-cholestanoyl-CoA + NAD+ <-> 3alpha,7alpha,12alpha-trihydroxy-24-oxo-5beta-cholestan-26-oyl-CoA(4-) + H+ + NADH  (cytosol)
   Genes: A1WS_RS09810 or A1WS_RS01925

6. Taurodeoxycholate hydrolysis by bile salt hydrolase (EC 3.5.1.24), periplasmatic
   H2O + Taurodeoxycholic acid -> deoxycholic acid + Taurine  (periplasm)

Genes: A1WS_RS09810, A1WS_RS01925